Lactobacillus vini DSM 20605 (Tjmoutinho/Lactobacillus): Galactose metabolism
Organism: Liquorilactobacillus vini DSM 20605
19 reactions and 15 genes.
The model file names no subsystems; reactions are grouped by the subsystem or pathway that their identifiers have in BiGG, VMH, KEGG or MetaCyc, so a group may be only a fragment of its pathway.

1. 3-O-alpha-D-Galactosyl-1D-myo-inositol galactohydrolase (rxn00890_c), EC 3.2.1.22
   H2O + Galactinol ⇌ Galactose + L-Inositol  (cytosol)
   Genes: 1133569_._3_._peg_._1411

2. Epimelibiose galactohydrolase (rxn00977_c), EC 3.2.1.22
   H2O + Epimelibiose ⇌ Galactose + D-Mannose  (cytosol)
   Genes: 1133569_._3_._peg_._1411

3. melibiose galactohydrolase (rxn00817_c), EC 3.2.1.22
   H2O + Melibiose ⇌ D-Glucose + Galactose  (cytosol)
   Genes: 1133569_._3_._peg_._1411

4. Galactosylglycerol galactohydrolase (rxn00819_c), EC 3.2.1.22
   H2O + Galactosylglycerol ⇌ Glycerol + Galactose  (cytosol)
   Genes: 1133569_._3_._peg_._1411

5. ATP:D-galactose 1-phosphotransferase (rxn00808_c), EC 2.7.1.6
   ATP + Galactose ⇌ ADP + H+ + D-Galactose 1-phosphate  (cytosol)
   Genes: 1133569_._3_._peg_._2007

6. UTP:alpha-D-galactose-1-phosphate uridylyltransferase (rxn00355_c), EC 2.7.7.10
   UTP + D-Galactose 1-phosphate ⇌ PPi + UDP-galactose  (cytosol)
   Genes: 1133569_._3_._peg_._2006

7. UDPglucose 4-epimerase (rxn00214_c), EC 5.1.3.2
   UDP-glucose ⇌ UDP-galactose  (cytosol)
   Genes: 1133569_._3_._peg_._2004

8. UDP-D-galactopyranose furanomutase (rxn00358_c), EC 5.4.99.9
   UDP-galactose ⇌ UDP-D-galacto-1,4-furanose  (cytosol)
   Genes: 1133569_._3_._peg_._406

9. Melibiitol galactohydrolase (rxn02093_c), EC 3.2.1.22
   H2O + Melibiitol ⇌ Galactose + Sorbitol  (cytosol)
   Genes: 1133569_._3_._peg_._1411

10. a-galactosidase (stachyose) (rxn02596_c), EC 3.2.1.22
   H2O + Stachyose → Galactose + Melitose  (cytosol)
   Genes: 1133569_._3_._peg_._1411

11. Raffinose galactohydrolase (rxn00818_c), EC 3.2.1.22
   H2O + Melitose → Sucrose + Galactose  (cytosol)
   Genes: 1133569_._3_._peg_._1411

12. sucrose glucohydrolase (rxn00575_c), EC 3.2.1.10, 3.2.1.20, 3.2.1.48
   H2O + Sucrose → D-Glucose + D-Fructose  (cytosol)
   Genes: (1133569_._3_._peg_._1067 or 1133569_._3_._peg_._1895) or (1133569_._3_._peg_._667 or 1133569_._3_._peg_._974) or 1133569_._3_._peg_._1848

13. Lactose 6-phosphate 6-phosphogalactohydrolase (rxn02332_c), EC 3.2.1.85
   H2O + Lactose-6-phosphate → beta-D-Glucose + 6-Phospho-D-galactose  (cytosol)
   Genes: 1133569_._3_._peg_._2008

14. D-Galactose 6-phosphate ketol-isomerase (rxn02318_c), EC 5.3.1.26
   6-Phospho-D-galactose ⇌ D-Tagatose 6-phosphate  (cytosol)
   Genes: 1133569_._3_._peg_._1515

15. UTP:D-Tagatose 6-phosphate 1-phosphotransferase (rxn02316_c), EC 2.7.1.11
   UTP + D-Tagatose 6-phosphate ⇌ UDP + H+ + D-Tagatose 1,6-biphosphate  (cytosol)
   Genes: 1133569_._3_._peg_._1560

16. CTP:D-Tagatose 6-phosphate 1-phosphotransferase (rxn02315_c), EC 2.7.1.11
   CTP + D-Tagatose 6-phosphate ⇌ H+ + CDP + D-Tagatose 1,6-biphosphate  (cytosol)
   Genes: 1133569_._3_._peg_._1560

17. ATP:D-tagatose-6-phosphate 1-phosphotransferase (rxn02314_c), EC 2.7.1.11, 2.7.1.144, 2.7.1.56
   ATP + D-Tagatose 6-phosphate ⇌ ADP + H+ + D-Tagatose 1,6-biphosphate  (cytosol)
   Genes: 1133569_._3_._peg_._1407 or 1133569_._3_._peg_._930 or 1133569_._3_._peg_._1560 or 1133569_._3_._peg_._2007

18. ITP:D-Tagatose 6-phosphate 1-phosphotransferase (rxn02317_c), EC 2.7.1.11
   ITP + D-Tagatose 6-phosphate ⇌ H+ + IDP + D-Tagatose 1,6-biphosphate  (cytosol)
   Genes: 1133569_._3_._peg_._1560

19. rxn03838 (rxn03838_c), EC 3.2.1.22
   H2O + Manninotriose → Galactose + Melibiose  (cytosol)
   Genes: 1133569_._3_._peg_._1411

Genes: 1133569_._3_._peg_._1560, 1133569_._3_._peg_._1411, 1133569_._3_._peg_._1407, 1133569_._3_._peg_._930, 1133569_._3_._peg_._2007, 1133569_._3_._peg_._2004, 1133569_._3_._peg_._1067, 1133569_._3_._peg_._1895, 1133569_._3_._peg_._667, 1133569_._3_._peg_._974, 1133569_._3_._peg_._1848, 1133569_._3_._peg_._406, 1133569_._3_._peg_._1515, 1133569_._3_._peg_._2006, 1133569_._3_._peg_._2008